# Valine, leucine and isoleucine biosynthesis - Shewanella sp. W3-18-1
KEGG pathway shw00290
Organism: Shewanella sp. W3-18-1 (Prokaryotes > Bacteria > other Gammaproteobacteria > Shewanella)
Genes are placed on KEGG's reference pathway by orthology. The organism may not use every step.
Class: Metabolism > Amino acid metabolism

## Valine/isoleucine biosynthesis, pyruvate => valine / 2-oxobutanoate => isoleucine (module M00019, complete in this genome)
(1) Pyruvate => (S)-2-Acetolactate. (S)-2-Acetolactate + CO2 <=> 2 Pyruvate (R00226, EC 2.2.1.6). Catalysed by acetolactate synthase I/II/III large subunit: Sputw3181_1873, Sputw3181_3754; acetolactate synthase I/III small subunit: Sputw3181_1872; acetolactate synthase II small subunit: Sputw3181_3753.
(2) (S)-2-Acetolactate <=> 3-Hydroxy-3-methyl-2-oxobutanoic acid (R05071, EC 1.1.1.86). Catalysed by ketol-acid reductoisomerase: Sputw3181_3755.
(3) 3-Hydroxy-3-methyl-2-oxobutanoic acid <=> (R)-2,3-Dihydroxy-3-methylbutanoate. (R)-2,3-Dihydroxy-3-methylbutanoate + NADP+ <=> 3-Hydroxy-3-methyl-2-oxobutanoic acid + NADPH + H+ (R04440, EC 1.1.1.86). Catalysed by ketol-acid reductoisomerase: Sputw3181_3755.
- Alternative to steps 2-3: (S)-2-Acetolactate => (R)-2,3-Dihydroxy-3-methylbutanoate. (R)-2,3-Dihydroxy-3-methylbutanoate + NADP+ <=> (S)-2-Acetolactate + NADPH + H+ (R04439, EC 1.1.1.86). Catalysed by ketol-acid reductoisomerase: Sputw3181_3755.
(4) (R)-2,3-Dihydroxy-3-methylbutanoate => 3-Methyl-2-oxobutanoic acid. (R)-2,3-Dihydroxy-3-methylbutanoate <=> 3-Methyl-2-oxobutanoic acid + H2O (R04441, EC 4.2.1.9). Catalysed by dihydroxy-acid dehydratase: Sputw3181_3752.
(5) 3-Methyl-2-oxobutanoic acid => L-Valine. L-Valine + 2-Oxoglutarate <=> 3-Methyl-2-oxobutanoic acid + L-Glutamate (R01214, EC 2.6.1.42). Catalysed by branched-chain amino acid aminotransferase: Sputw3181_3790.
(6) New starting compound: 2-Oxobutanoate => (S)-2-Aceto-2-hydroxybutanoate. Pyruvate + 2-Oxobutanoate <=> (S)-2-Aceto-2-hydroxybutanoate + CO2 (R08648, EC 2.2.1.6). Catalysed by acetolactate synthase I/II/III large subunit: Sputw3181_1873, Sputw3181_3754; acetolactate synthase I/III small subunit: Sputw3181_1872; acetolactate synthase II small subunit: Sputw3181_3753.
(7) (S)-2-Aceto-2-hydroxybutanoate <=> (R)-3-Hydroxy-3-methyl-2-oxopentanoate (R05069, EC 1.1.1.86). Catalysed by ketol-acid reductoisomerase: Sputw3181_3755.
(8) (R)-3-Hydroxy-3-methyl-2-oxopentanoate <=> (R)-2,3-Dihydroxy-3-methylpentanoate. (R)-2,3-Dihydroxy-3-methylpentanoate + NADP+ <=> (R)-3-Hydroxy-3-methyl-2-oxopentanoate + NADPH + H+ (R05068, EC 1.1.1.86). Catalysed by ketol-acid reductoisomerase: Sputw3181_3755.
(9) (R)-2,3-Dihydroxy-3-methylpentanoate => (S)-3-Methyl-2-oxopentanoic acid. (R)-2,3-Dihydroxy-3-methylpentanoate <=> (S)-3-Methyl-2-oxopentanoic acid + H2O (R05070, EC 4.2.1.9). Catalysed by dihydroxy-acid dehydratase: Sputw3181_3752.
(10) (S)-3-Methyl-2-oxopentanoic acid => L-Isoleucine. L-Isoleucine + 2-Oxoglutarate <=> (S)-3-Methyl-2-oxopentanoic acid + L-Glutamate (R02199, EC 2.6.1.42). Catalysed by branched-chain amino acid aminotransferase: Sputw3181_3790.

## Leucine biosynthesis, 2-oxoisovalerate => 2-oxoisocaproate (module M00432, complete in this genome)
(1) 3-Methyl-2-oxobutanoic acid + Acetyl-CoA => alpha-Isopropylmalate. alpha-Isopropylmalate + CoA <=> Acetyl-CoA + 3-Methyl-2-oxobutanoic acid + H2O (R01213, EC 2.3.3.13). Catalysed by 2-isopropylmalate synthase: Sputw3181_0374.
(2) alpha-Isopropylmalate <=> (2R,3S)-3-Isopropylmalate. alpha-Isopropylmalate <=> 2-Isopropylmaleate + H2O (R03968, EC 4.2.1.33). Catalysed by 3-isopropylmalate/(R)-2-methylmalate dehydratase large subunit: Sputw3181_0376; 3-isopropylmalate/(R)-2-methylmalate dehydratase small subunit: Sputw3181_0377. Then: (2R,3S)-3-Isopropylmalate <=> 2-Isopropylmaleate + H2O (R04001, EC 4.2.1.33). Catalysed by 3-isopropylmalate/(R)-2-methylmalate dehydratase large subunit: Sputw3181_0376; 3-isopropylmalate/(R)-2-methylmalate dehydratase small subunit: Sputw3181_0377.
(3) (2R,3S)-3-Isopropylmalate => 4-Methyl-2-oxopentanoate. (2R,3S)-3-Isopropylmalate + NAD+ <=> (2S)-2-Isopropyl-3-oxosuccinate + NADH + H+ (R04426, EC 1.1.1.85). Catalysed by 3-isopropylmalate dehydrogenase: Sputw3181_0375. Then: 4-Methyl-2-oxopentanoate + CO2 <=> (2S)-2-Isopropyl-3-oxosuccinate (R01652). Non-enzymatic.

## Isoleucine biosynthesis, pyruvate => 2-oxobutanoate (module M00535, partly present)
(1) Pyruvate => (R)-2-Methylmalate. Reaction R07399. No gene is listed for this step.
(2) (R)-2-Methylmalate => 2-Methylmaleate. (R)-2-Methylmalate <=> 2-Methylmaleate + H2O (R03896, EC 4.2.1.35). Catalysed by 3-isopropylmalate/(R)-2-methylmalate dehydratase large subunit: Sputw3181_0376; 3-isopropylmalate/(R)-2-methylmalate dehydratase small subunit: Sputw3181_0377.
(3) 2-Methylmaleate => D-erythro-3-Methylmalate. 2-Methylmaleate + H2O <=> D-erythro-3-Methylmalate (R03898, EC 4.2.1.35). Catalysed by 3-isopropylmalate/(R)-2-methylmalate dehydratase large subunit: Sputw3181_0376; 3-isopropylmalate/(R)-2-methylmalate dehydratase small subunit: Sputw3181_0377.
(4) D-erythro-3-Methylmalate => 2-Oxobutanoate. 2-Oxobutanoate + CO2 + NADH + H+ <=> D-erythro-3-Methylmalate + NAD+ (R00994, EC 1.1.1.85). Catalysed by 3-isopropylmalate dehydrogenase: Sputw3181_0375.

## Further reactions
- L-Threonine => 2-Oxobutanoate. L-Threonine <=> 2-Oxobutanoate + Ammonia (R00996, EC 4.3.1.19). Catalysed by threonine dehydratase: Sputw3181_3751.
- 3-Methyl-2-oxobutanoic acid <=> L-Valine. L-Valine + Pyruvate <=> 3-Methyl-2-oxobutanoic acid + L-Alanine (R01215, EC 2.6.1.66). Catalysed by alanine-synthesizing transaminase: Sputw3181_2136.
- 3-Methyl-2-oxobutanoic acid => L-Valine. L-Valine + H2O + NAD+ <=> 3-Methyl-2-oxobutanoic acid + Ammonia + NADH + H+ (R01434, EC 1.4.1.9). Catalysed by leucine dehydrogenase: Sputw3181_1771.
- (S)-3-Methyl-2-oxopentanoic acid => L-Isoleucine. L-Isoleucine + NAD+ + H2O <=> (S)-3-Methyl-2-oxopentanoic acid + Ammonia + NADH + H+ (R02196, EC 1.4.1.9). Catalysed by leucine dehydrogenase: Sputw3181_1771.
- L-Leucine <=> 4-Methyl-2-oxopentanoate. L-Leucine + H2O + NAD+ <=> 4-Methyl-2-oxopentanoate + Ammonia + NADH + H+ (R01088, EC 1.4.1.9). Catalysed by leucine dehydrogenase: Sputw3181_1771.
- L-Leucine <=> 4-Methyl-2-oxopentanoate. L-Leucine + 2-Oxoglutarate <=> 4-Methyl-2-oxopentanoate + L-Glutamate (R01090, EC 2.6.1.42). Catalysed by branched-chain amino acid aminotransferase: Sputw3181_3790.

## Modules complete in this genome
- Valine/isoleucine biosynthesis, pyruvate => valine / 2-oxobutanoate => isoleucine (M00019)
- Isoleucine biosynthesis, threonine => 2-oxobutanoate => isoleucine (M00570)
- Leucine biosynthesis, 2-oxoisovalerate => 2-oxoisocaproate (M00432)
